Pyruvate metabolism - Mycobacterium tuberculosis variant bovis BCG Mexico
KEGG pathway mbm00620
Organism: Mycobacterium tuberculosis variant bovis BCG Mexico (Prokaryotes > Bacteria > Actinomycetota > Mycobacterium)
Projected from a reference pathway through KEGG orthologs, so not all of it need apply to this organism.
Class: Metabolism > Carbohydrate metabolism

## Pyruvate oxidation, pyruvate => acetyl-CoA (module M00307, complete in this genome)
(1) Pyruvate + Thiamin diphosphate => 2-(alpha-Hydroxyethyl)thiamine diphosphate. Pyruvate + Thiamin diphosphate <=> 2-(alpha-Hydroxyethyl)thiamine diphosphate + CO2 (R00014, EC 1.2.4.1). Catalysed by pyruvate dehydrogenase E1 component: aceE (BCGMEX_2246).
(2) 2-(alpha-Hydroxyethyl)thiamine diphosphate + Enzyme N6-(lipoyl)lysine <=> [Dihydrolipoyllysine-residue acetyltransferase] S-acetyldihydrolipoyllysine + Thiamin diphosphate (R03270, EC 1.2.4.1). Catalysed by pyruvate dehydrogenase E1 component: aceE.
(3) [Dihydrolipoyllysine-residue acetyltransferase] S-acetyldihydrolipoyllysine <=> Acetyl-CoA + Enzyme N6-(dihydrolipoyl)lysine. Acetyl-CoA + Enzyme N6-(dihydrolipoyl)lysine <=> CoA + [Dihydrolipoyllysine-residue acetyltransferase] S-acetyldihydrolipoyllysine (R02569, EC 2.3.1.12). Catalysed by pyruvate dehydrogenase E2 component (dihydrolipoyllysine-residue acetyltransferase): dlaT (BCGMEX_2218).
  Alternative to steps 1-3: Pyruvate => Acetyl-CoA. Pyruvate + CoA + NAD+ <=> Acetyl-CoA + CO2 + NADH + H+ (R00209, EC 1.2.1.104). Catalysed by pyruvate dehydrogenase E1 component: aceE; dihydrolipoyl dehydrogenase: lpd (BCGMEX_0473); pyruvate dehydrogenase E2 component (dihydrolipoyllysine-residue acetyltransferase): dlaT. Alternatively: 2 Reduced ferredoxin + Acetyl-CoA + CO2 + 2 H+ <=> 2 Oxidized ferredoxin + Pyruvate + CoA (R01196, EC 1.2.7.11). Catalysed by 2-oxoglutarate/2-oxoacid ferredoxin oxidoreductase subunit alpha: BCGMEX_2465c; 2-oxoglutarate/2-oxoacid ferredoxin oxidoreductase subunit beta: BCGMEX_2464c.
(4) Enzyme N6-(dihydrolipoyl)lysine <=> Enzyme N6-(lipoyl)lysine. Enzyme N6-(dihydrolipoyl)lysine + NAD+ <=> Enzyme N6-(lipoyl)lysine + NADH + H+ (R07618, EC 1.8.1.4). Catalysed by dihydrolipoyl dehydrogenase: lpd.

## Further reactions
  Acetate <=> Acetyl adenylate. ATP + Acetate <=> Diphosphate + Acetyl adenylate (R00316, EC 6.2.1.1). Catalysed by acetyl-CoA synthetase: acs (BCGMEX_3725).
  Acetyl adenylate <=> Acetyl-CoA. Acetyl adenylate + CoA <=> AMP + Acetyl-CoA (R00236, EC 6.2.1.1). Catalysed by acetyl-CoA synthetase: acs.
  Ethanol <=> Acetaldehyde. Ethanol + NADP+ <=> Acetaldehyde + NADPH + H+ (R00746, EC 1.1.1.2). Catalysed by alcohol dehydrogenase (NADP+): adhC (BCGMEX_3066).
  Acetaldehyde <=> Acetyl-CoA. Acetaldehyde + CoA + NAD+ <=> Acetyl-CoA + NADH + H+ (R00228, EC 1.2.1.10). Catalysed by acetaldehyde dehydrogenase: BCGMEX_3597c.
  Ethanol <=> Acetaldehyde. Ethanol + NAD+ <=> Acetaldehyde + NADH + H+ (R00754, EC 1.1.1.1). Catalysed by S-(hydroxymethyl)glutathione dehydrogenase / alcohol dehydrogenase: adhB (BCGMEX_0784c); alcohol dehydrogenase, propanol-preferring: adhA (BCGMEX_1879).

## Modules complete in this genome
  Phosphate acetyltransferase-acetate kinase pathway, acetyl-CoA => acetate (M00579)
  Pyruvate oxidation, pyruvate => acetyl-CoA (M00307)
